gapseq_com (YunliEricHsieh/IMIC): L-lysine degradation VI
Organism: an organism or community that the file does not name
5 reactions and 1 gene.
The model file names no subsystems; reactions are grouped by the subsystem or pathway that their identifiers have in BiGG, VMH, KEGG or MetaCyc, so a group may be only a fragment of its pathway.

1. L-2-aminoadipate-6-semialdehyde:NAD(P)+ 6-oxidoreductase
   PPi-c0 + alpha-Aminoadipoyl-C6-AMP-c0 → L-2-Aminoadipate-c0 + ATP-c0  (c 8)

2. L-2-Aminoadipate-6-semialdehyde:NAD+ 6-oxidoreductase
   2 H+-c0 + NADH-c0 + L-2-Aminoadipate-c0 → NAD-c0 + H2O-c0 + 2-Aminoadipate 6-semialdehyde-c0  (c 8)

3. L-2-Aminoadipate-6-semialdehyde:NAD+ 6-oxidoreductase
   NAD-c0 + H2O-c0 + 2-Aminoadipate 6-semialdehyde-c0 → 2 H+-c0 + NADH-c0 + L-2-Aminoadipate-c0  (c 8)

4. L-2-Aminoadipate-6-semialdehyde:NADP+ 6-oxidoreductase
   2 H+-c0 + L-2-Aminoadipate-c0 + NADPH-c0 → NADP-c0 + H2O-c0 + 2-Aminoadipate 6-semialdehyde-c0  (c 8)
   Genes: HLX50_08110

5. L-2-Aminoadipate-6-semialdehyde:NADP+ 6-oxidoreductase
   NADP-c0 + H2O-c0 + 2-Aminoadipate 6-semialdehyde-c0 → 2 H+-c0 + L-2-Aminoadipate-c0 + NADPH-c0  (c 8)